One subsystem of AGORA2 Desulfitobacterium hafniense PCP 1, a genome-scale metabolic model of Desulfitobacterium hafniense PCP 1, version 2.01: 4 reactions and 6 genes.

- L-3-Cyanoalanine + L-glutamate + proton ⇌ gamma-Glutamyl-beta-cyanoalanine + Water in the cytosol. (5-Glutamyl)-peptide:amino-acid 5-glutamyltransferase (EC 2.3.2.2), encoded by A37Y_RS0120115.
- L-3-Cyanoalanine + L-glutamate + 2 proton → gamma-Glutamyl-3-aminopropiononitrile + Carbon dioxide + Water in the cytosol. (5-Glutamyl)-peptide:amino-acid 5-glutamyltransferase (EC 2.3.2.2), encoded by A37Y_RS0120115.
- L-cysteinylglycine + Water → L-cysteine + Glycine in the cytosol. Alanyl Aminopeptidase (Cys-Gly) (EC 3.4.11.1, 3.4.11.2, 3.4.11.23, 3.4.13.-, 3.4.13.18), encoded by (A37Y_RS0117800 or A37Y_RS0122075) or (A37Y_RS0101840 or A37Y_RS0109275) or A37Y_RS0109765.
- L-cysteinylglycine + L-glutamate → Reduced glutathione + Water in the cytosol. Gamma-glutamyltransferase (EC 2.3.2.2), encoded by A37Y_RS0120115.

Subsystem: Glutathione metabolism